Porphyrin and chlorophyll metabolism in Lactobacillus delbrueckii subsp. lactis
Subsystem of Lactobacillus delbrueckii subsp. lactis strain KCTC 3035 (Tjmoutinho/Lactobacillus), a genome-scale metabolic model of Lactobacillus delbrueckii subsp. lactis. It holds 16 reactions and 2 genes.
The model file names no subsystems; reactions are grouped by the subsystem or pathway that their identifiers have in BiGG, VMH, KEGG or MetaCyc, so a group may be only a fragment of its pathway.

1. cobyrinate:L-glutamine amido-ligase (ADP-forming) (rxn06979_c), EC 6.3.5.11
   2 H2O + 2 ATP + 2 L-Glutamine + Cobyrinate ⇌ 2 ADP + 2 Phosphate + 2 L-Glutamate + 2 H+ + Cob(II)yrinate diamide  (cytosol)
   Genes: 29397_._16_._peg_._1380

2. L-Glutamate:tRNA(Glu) ligase (AMP-forming) (rxn06937_c), EC 6.1.1.17, 6.1.1.24
   ATP + L-Glutamate + tRNA-Glu → PPi + AMP + H+ + L-Glutamyl-tRNA-Glu  (cytosol)
   Genes: 29397_._16_._peg_._73

3. Fe(II):oxygen oxidoreductase (rxn00056_c), EC 1.16.3.1
   2 H2O + 4 fe3 → O2 + 4 H+ + 4 Fe2+  (cytosol)

4. S-Adenosyl-L-methionine:uroporphyrin-III C-methyltransferase (rxn02056_c), EC 4.99.1.4
   Sirohydrochlorin + Fe2+ → 2 H+ + Siroheme  (cytosol)

5. ATP:cobinamide Cobeta-adenosyltransferase (rxn05029_c), EC 2.5.1.17
   ATP + H+ + Cobinamide → Triphosphate + Adenosyl cobinamide  (cytosol)

6. Adenosyl cobinamide kinase (rxn03536_c), EC 2.7.1.156
   ATP + Adenosyl cobinamide → ADP + H+ + Adenosyl cobinamide phosphate  (cytosol)

7. Adenosyl cobinamide phosphate guanyltransferase (rxn03537_c), EC 2.7.7.62
   GTP + Adenosyl cobinamide phosphate → PPi + H+ + Adenosylcobinamide-GDP  (cytosol)

8. Adenosylcobalamin 5'-phosphate synthase (rxn03538_c), EC 2.7.8.26
   alpha-Ribazole + Adenosylcobinamide-GDP → H+ + GMP + Calomide  (cytosol)

9. protoheme ferro-lyase (protoporphyrin-forming) (rxn00224_c), EC 4.99.1.1
   Heme + 2 H+ → Protoporphyrin + Fe2+  (cytosol)

10. Protoporphyrinogen-IX:oxygen oxidoreductase (rxn02304_c), EC 1.3.3.4
   6 H2O + 2 Protoporphyrin → 3 O2 + 2 ProtoporphyrinogenIX  (cytosol)

11. Coproporphyrinogen:oxygen oxidoreductase(decarboxylating) (rxn02303_c), EC 1.3.3.3
   2 H2O + 2 CO2 + ProtoporphyrinogenIX → O2 + 2 H+ + CoproporphyrinogenIII  (cytosol)

12. Uroporphyrinogen-III carboxy-lyase (rxn02288_c), EC 4.1.1.37
   4 CO2 + CoproporphyrinogenIII → 4 H+ + UroporphyrinogenIII  (cytosol)

13. S-Adenosyl-L-methionine:uroporphyrin-III C-methyltransferase (rxn02287_c), EC 2.1.1.107
   2 S-Adenosyl-L-methionine + UroporphyrinogenIII → 2 S-Adenosyl-homocysteine + H+ + Precorrin 2  (cytosol)

14. S-Adenosyl-L-methionine:uroporphyrin-III C-methyltransferase (rxn02774_c), EC 1.3.1.76
   NAD + Precorrin 2 → NADH + 2 H+ + Sirohydrochlorin  (cytosol)

15. Nicotinate-nucleotide:dimethylbenzimidazole phospho-D-ribosyltransferase (rxn02897_c), EC 2.4.2.21
   Nicotinate ribonucleotide + Dimethylbenzimidazole → H+ + Niacin + alpha-Ribazole 5'-phosphate  (cytosol)

16. alpha-ribazole 5-phosphate phosphatase (rxn03150_c), EC 3.1.3.73
   H2O + alpha-Ribazole 5'-phosphate → Phosphate + alpha-Ribazole  (cytosol)

Genes: 29397_._16_._peg_._73, 29397_._16_._peg_._1380